Squalene and cholesterol synthesis in Mus musculus
Subsystem of Post-synaptic neuron GSMM (SchroederLabWSU/ecMMU1868-TPS), a genome-scale metabolic model of Mus musculus. It holds 8 reactions and 6 genes.

1. Desmosterol Reductase (DSREDUCr)
   Desmosterol [endoplasmic_reticulum] + H+ [endoplasmic_reticulum] + NADPH [endoplasmic_reticulum] + 11.921 prot_Q8VCH6 [cytoplasm] → Cholesterol [endoplasmic_reticulum] + NADP+ [endoplasmic_reticulum]
   Genes: Dhcr24

2. Mevalonate kinase  atp (MEVK1), EC 2.7.1.36
   ATP + (R)-Mevalonate + 0.0185303 prot_A0A0G2JDI0 → (R)-5-Phosphonatomevalonate + ADP + H+  (cytoplasm)
   Genes: Mvk

3. Phosphomevalonate kinase (PMEVK), EC 2.7.4.2
   (R)-5-Phosphonatomevalonate + ATP + 0.488644 prot_D3YXP6 → (R)-5-Diphosphomevalonate + ADP  (cytoplasm)
   Genes: Pmvk

4. Diphosphomevalonate decarboxylase (DPMVD), EC 4.1.1.33
   (R)-5-Diphosphomevalonate + ATP + 3.15657 prot_Q3UYC1 → ADP + CO2 + Isopentenyl Diphosphate + Orthophosphate  (cytoplasm)
   Genes: Mvd

5. Isopentenyl-diphosphate D-isomerase (IPDDI_EXP_1), EC 5.3.3.2
   Isopentenyl Diphosphate + 0.000301719 prot_G3XA48 → Dimethylallyl Diphosphate  (cytoplasm)
   Genes: Idi1

6. Isopentenyl-diphosphate D-isomerase (reversible) (IPDDI_REV_EXP_1), EC 5.3.3.2
   Dimethylallyl Diphosphate + 0.000301719 prot_G3XA48 → Isopentenyl Diphosphate  (cytoplasm)
   Genes: Idi1

7. Isopentenyl-diphosphate D-isomerase (IPDDI_EXP_2), EC 5.3.3.2
   Isopentenyl Diphosphate + 0.000247724 prot_Q8BFZ6 → Dimethylallyl Diphosphate  (cytoplasm)
   Genes: Idi2

8. Isopentenyl-diphosphate D-isomerase (reversible) (IPDDI_REV_EXP_2), EC 5.3.3.2
   Dimethylallyl Diphosphate + 0.000247724 prot_Q8BFZ6 → Isopentenyl Diphosphate  (cytoplasm)
   Genes: Idi2

Genes: Mvd, Dhcr24, Idi1, Idi2, Mvk, Pmvk